One subsystem of output (mishakula-group/BioEMMA_article), a genome-scale metabolic model of an organism or community that the file does not name: 15 reactions and 1 gene.

- H2O + CELB => 2 beta-D-Glucose in the cytosol. cellobiose glucohydrolase (EC 3.2.1.21), encoded by GJPNBCKF_02612.
- H2O + CELB => 2 D-Glucose in the cytosol. cellobiose glucohydrolase (EC 3.2.1.21), encoded by GJPNBCKF_02612.
- H2O + alpha-Methyl-D-glucoside <=> D-Glucose + Methanol in the cytosol. beta-glucosidase (methyl-alpha-D-glucoside) (EC 3.2.1.21), encoded by GJPNBCKF_02612.
- H2O + beta-Methylglucoside <=> D-Glucose + Methanol in the cytosol. beta-glucosidase (EC 3.2.1.21), encoded by GJPNBCKF_02612.
- H2O + beta-D-Glucosyl-2-coumarinate => D-Glucose + 2-Coumarinate in the cytosol. beta-D-Glucosyl-2-coumarinate glucohydrolase (EC 3.2.1.21), encoded by GJPNBCKF_02612.
- H2O + D-Glucoside => D-Glucose + ROH in the cytosol. D-Glucoside glucohydrolase (EC 3.2.1.21), encoded by GJPNBCKF_02612.
- H2O + Cyanoglycoside => D-Glucose + Cyanohydrin in the cytosol. Cyanoglycoside glucohydrolase (EC 3.2.1.21), encoded by GJPNBCKF_02612. KEGG R04949; MetaNetX MNXR109242.
- H2O + beta-Cellobiose => 2 beta-D-Glucose in the cytosol. cellobiose glucohydrolase (EC 3.2.1.21), encoded by GJPNBCKF_02612.
- H2O + alpha-Cellobiose => 2 ALPHA-D-GLUCOSE in the cytosol. cellobiose glucohydrolase (EC 3.2.1.21), encoded by GJPNBCKF_02612.
- H2O + Cyanoglycoside => beta-D-Glucose + Cyanohydrin in the cytosol. Cyanoglycoside glucohydrolase (EC 3.2.1.21), encoded by GJPNBCKF_02612.
- H2O + Cyanoglycoside => Cyanohydrin + ALPHA-D-GLUCOSE in the cytosol. Cyanoglycoside glucohydrolase (EC 3.2.1.21), encoded by GJPNBCKF_02612.
- H2O + beta-D-Glucosyl-2-coumarinate => beta-D-Glucose + 2-Coumarinate in the cytosol. beta-D-Glucosyl-2-coumarinate glucohydrolase (EC 3.2.1.21), encoded by GJPNBCKF_02612.
- H2O + beta-D-Glucosyl-2-coumarinate => 2-Coumarinate + ALPHA-D-GLUCOSE in the cytosol. beta-D-Glucosyl-2-coumarinate glucohydrolase (EC 3.2.1.21), encoded by GJPNBCKF_02612.
- H2O + Cellulose => beta-D-Glucose in the cytosol. 1,4-beta-D-Glucan glucohydrolase (EC 3.2.1.21), encoded by GJPNBCKF_02612.
- 499 H2O + Cellulose-e0 => 500 D-Glucose in the extracellular space. Extracellular cellulose degradation (EC 3.2.1.21), encoded by GJPNBCKF_02612.

Subsystem: neolinustatin bioactivation